Alternate Carbon Metabolism in Actinomyces turicensis ACS 279 V Col4
Subsystem of EMBL GEMs Actinomyces turicensis ACS 279 V Col4, a genome-scale metabolic model of Actinomyces turicensis ACS 279 V Col4. It holds 66 reactions and 53 genes.
The model file names no subsystems; reactions are grouped by the subsystem or pathway that their identifiers have in BiGG, VMH, KEGG or MetaCyc, so a group may be only a fragment of its pathway.

- (S)-Propane-1,2-diol [extracellular space] <=> (S)-Propane-1,2-diol [cytosol]. S-Propane-1,2-diol facilitated transport, no gene assigned.
- H+ + L-Lactaldehyde + Nicotinamide adenine dinucleotide - reduced <=> (S)-Propane-1,2-diol + Nicotinamide adenine dinucleotide in the cytosol. Lacaldehyde reductase (S-propane-1,2-diol forming) (EC 1.1.1.77), encoded by WP_040318482.1.
- 1,4-alpha-D-glucan => Maltohexaose in the cytosol. Alpha-amylase, encoded by WP_006680888.1.
- Maltose + Maltohexaose => D-Glucose + Maltoheptaose in the cytosol. Amylomaltase (maltohexaose) (EC 2.4.1.25), encoded by WP_006681215.1.
- D-Glucose <=> D-Fructose in the cytosol. Xylose isomerase (EC 5.3.1.5), encoded by WP_006680573.1.
- ATP + D-Fructose => ADP + D-Fructose 6-phosphate + H+ in the cytosol. Hexokinase (D-fructose:ATP) (EC 2.7.1.4), encoded by WP_006681394.1.
- D-Fructose 6-phosphate + H2O => D-Fructose + Phosphate in the cytosol. D-fructose 6-phosphate phosphatase, encoded by WP_040318462.1.
- Nicotinamide adenine dinucleotide + D-Sorbitol 6-phosphate <=> D-Fructose 6-phosphate + H+ + Nicotinamide adenine dinucleotide - reduced in the cytosol. Sorbitol-6-phosphate dehydrogenase (EC 1.1.1.140), encoded by WP_006680213.1.
- Maltoheptaose + Phosphate <=> D-Glucose 1-phosphate + Maltohexaose in the cytosol. Maltodextrin phosphorylase (maltoheptaose) (EC 2.4.1.1), encoded by WP_006680915.1.
- Maltopentaose + Phosphate <=> D-Glucose 1-phosphate + Maltotetraose in the cytosol. Maltodextrin phosphorylase (maltopentaose) (EC 2.4.1.1), encoded by WP_006680915.1.
- Maltohexaose + Phosphate <=> D-Glucose 1-phosphate + Maltopentaose in the cytosol. Maltodextrin phosphorylase (maltohexaose) (EC 2.4.1.1), encoded by WP_006680915.1.
- D-Glucose 1-phosphate <=> D-Glucose 6-phosphate in the cytosol. Phosphoglucomutase (EC 5.4.2.5), encoded by WP_040318412.1.
- Maltose + Maltopentaose => D-Glucose + Maltohexaose in the cytosol. Amylomaltase (maltopentaose) (EC 2.4.1.25), encoded by WP_006681215.1.
- Maltose + Maltotetraose => D-Glucose + Maltopentaose in the cytosol. Amylomaltase (maltotetraose) (EC 2.4.1.25), encoded by WP_006681215.1.
- H2O + Maltotetraose => D-Glucose + Maltotriose in the cytosol. Maltodextrin glucosidase (maltotetraose), encoded by WP_006681601.1.
- Maltose + Maltotriose => D-Glucose + Maltotetraose in the cytosol. Amylomaltase (maltotriose) (EC 2.4.1.25), encoded by WP_006681215.1.
- H2O + Maltotriose => D-Glucose + Maltose in the cytosol. Maltodextrin glucosidase (maltotriose) (EC 3.2.1.20), encoded by WP_006681601.1.
- Trehalose <=> Maltose in the cytosol. Maltose trehalose isomerase (EC 5.4.99.16), encoded by WP_083856959.1.
- N-Acetyl-D-glucosamine 6-phosphate + H2O => Acetate + D-Glucosamine 6-phosphate in the cytosol. N-acetylglucosamine-6-phosphate deacetylase (EC 3.5.1.25), encoded by WP_006680409.1.
- D-Glucosamine 6-phosphate + H2O => D-Fructose 6-phosphate + Ammonium in the cytosol. Glucosamine-6-phosphate deaminase (EC 3.5.99.6), encoded by WP_006680410.1.
- D-Glyceraldehyde + H+ + Nicotinamide adenine dinucleotide - reduced <=> Glycerol + Nicotinamide adenine dinucleotide in the cytosol. Alcohol dehydrogenase (glycerol) (EC 1.1.1.72), encoded by WP_006681619.1.
- ATP + Glycerol => ADP + Glycerol 3-phosphate + H+ in the cytosol. Glycerol kinase (EC 2.7.1.30), encoded by WP_006680839.1.
- Glycerol 3-phosphate + Nicotinamide adenine dinucleotide phosphate <=> Dihydroxyacetone phosphate + H+ + Nicotinamide adenine dinucleotide phosphate - reduced in the cytosol. Glycerol-3-phosphate dehydrogenase (NADP) (EC 1.1.1.94), encoded by WP_006681634.1.
- L-Fuculose 1-phosphate <=> Dihydroxyacetone phosphate + L-Lactaldehyde in the cytosol. L-fuculose 1-phosphate aldolase (EC 4.1.2.17), no gene assigned.
- D-Tagatose 1,6-biphosphate <=> Dihydroxyacetone phosphate + Glyceraldehyde 3-phosphate in the cytosol. Tagatose-bisphosphate aldolase (EC 4.1.2.40), no gene assigned.
- H2O + L-Lactaldehyde + Nicotinamide adenine dinucleotide => 2 H+ + L-Lactate + Nicotinamide adenine dinucleotide - reduced in the cytosol. Lactaldehyde dehydrogenase (EC 1.2.1.22), no gene assigned.
- Glycerol 3-phosphate + H2O => Glycerol + Phosphate in the cytosol. Glycerol-3-phosphatase (EC 3.1.3.21), encoded by WP_040318462.1.
- D Arabinose <=> D-Ribulose in the cytosol. L-fucose isomerase (EC 5.3.1.3), encoded by WP_006680222.1.
- L-Arabinose <=> L-Ribulose in the cytosol. L-arabinose isomerase (EC 5.3.1.4), no gene assigned.
- ATP + L-Ribulose => ADP + H+ + L-Ribulose 5-phosphate in the cytosol. L-ribulokinase (L-ribulose) (EC 2.7.1.16), encoded by WP_006680533.1 or WP_006681420.1 or WP_006681632.1.
- L-Ribulose 5-phosphate <=> D-Xylulose 5-phosphate in the cytosol. L-ribulose-phosphate 4-epimerase (EC 5.1.3.4), encoded by WP_006681633.1.
- L-Arginine + H2O => L-Citrulline + Ammonium in the cytosol. Arginine deiminase (EC 3.5.3.6), encoded by WP_006681413.1.
- H2O + Cyclic diguanosine monophosphate => H+ + 5-Phosphoguanylyl(3->5)guanosine in the cytosol. 3,5-cyclic-nucleotide phosphodiesterase, encoded by WP_006680625.1 or WP_006681076.1 or WP_040318643.1.
- Cytidine + H2O => Cytosine + D-Ribose in the cytosol. Cytidine hydrolase (EC 3.2.2.8), encoded by WP_006681222.1.
- ATP + D-Ribose => ADP + H+ + Alpha-D-Ribose 5-phosphate in the cytosol. Ribokinase (EC 2.7.1.15), encoded by WP_006680680.1.
- H2O + Alpha-D-Ribose 5-phosphate => Phosphate + D-Ribose in the cytosol. Ribose 5-phosphate phosphatase, encoded by WP_040318462.1.
- Dihydroxyacetone + Phosphoenolpyruvate => Dihydroxyacetone phosphate + Pyruvate in the cytosol. Dihydroxyacetone phosphotransferase (EC 2.7.1.121), encoded by WP_006680506.1 and WP_006680507.1 and WP_006681588.1 and WP_006681589.1 and WP_040318674.1.
- ATP + Deoxyribose => 2-Deoxy-D-ribose 5-phosphate + ADP + H+ in the cytosol. Deoxyribokinase (EC 2.7.1.15), encoded by WP_006680582.1 or WP_006680680.1.
- 2-Deoxy-D-ribose 5-phosphate => Acetaldehyde + Glyceraldehyde 3-phosphate in the cytosol. Deoxyribose-phosphate aldolase (EC 4.1.2.4), encoded by WP_006681440.1.
- D-tartrate => H2O + Oxaloacetate in the cytosol. D(-)-tartrate dehydratase (EC 4.2.1.81), encoded by WP_006681437.1.
- L-Fucose <=> L-fuculose in the cytosol. L-fucose isomerase (EC 5.3.1.3), encoded by WP_006680222.1.
- ATP + L-fuculose => ADP + L-Fuculose 1-phosphate + H+ in the cytosol. L-fuculokinase (EC 2.7.1.51), no gene assigned.
- H2O + Sucrose 6-phosphate => D-Fructose + D-Glucose 6-phosphate in the cytosol. Beta-fructofuranosidase (EC 3.2.1.26), encoded by WP_006680510.1.
- Galactitol 1-phosphate + Nicotinamide adenine dinucleotide <=> H+ + Nicotinamide adenine dinucleotide - reduced + D-Tagatose 6-phosphate in the cytosol. Galactitol-1-phosphate dehydrogenase (EC 1.1.1.251, 1.1.1.), no gene assigned.
- ATP + D-Tagatose 6-phosphate => ADP + H+ + D-Tagatose 1,6-biphosphate in the cytosol. Phosphofructokinase (EC 2.7.1.56), encoded by WP_006681427.1.
- ATP + D-Gluconate => 6-Phospho-D-gluconate + ADP + H+ in the cytosol. Gluconokinase (EC 2.7.1.12), encoded by WP_040318418.1.
- Myo-Inositol + Nicotinamide adenine dinucleotide phosphate <=> H+ + Nicotinamide adenine dinucleotide phosphate - reduced + 2-Inosose in the cytosol. Ketoinositol reductase, encoded by WP_006680541.1 or WP_006681625.1.
- 2-Methylcitrate => Cis-2-Methylaconitate + H2O in the cytosol. 2-methylcitrate dehydratase (EC 4.2.1.79), no gene assigned.
- Cis-2-Methylaconitate + H2O <=> Methylisocitrate in the cytosol. 2-methylisocitrate dehydratase (EC 4.2.1.99), encoded by WP_006681565.1.
- 2-Oxobutanoate + Coenzyme A => Formate + Propanoyl-CoA in the cytosol. 2-Oxobutanoate formate lyase (EC 2.3.1.54), encoded by WP_040318564.1 or (WP_006681277.1 and WP_040318564.1).
- 2-Oxobutanoate + Coenzyme A + Ferredoxin (oxidized form 4:2) <=> CO2 + H+ + Propanoyl-CoA + Ferredoxin (reduced form 4:2) in the cytosol. Pyruvate synthase, no gene assigned.
- 3-Methyl-2-oxobutanoate + Coenzyme A + Ferredoxin (oxidized form 4:2) <=> CO2 + H+ + Isobutyryl-CoA + Ferredoxin (reduced form 4:2) in the cytosol. 3-methyl-2-oxobutanoate dehydrogenase (ferredoxin), no gene assigned.
- Phosphate + Propanoyl-CoA => Coenzyme A + Propanoyl phosphate in the cytosol. Phosphate acetyltransferase (EC 2.3.1.8), no gene assigned.
- ADP + Propanoyl phosphate <=> ATP + Propionate (n-C3:0) in the cytosol. Propionate kinase (EC 2.7.2.15), encoded by WP_006681432.1.
- ATP + Coenzyme A + Propionate (n-C3:0) => ADP + Phosphate + Propanoyl-CoA in the cytosol. Acetate-CoA ligase (ADP-forming) (EC 6.2.1.13), no gene assigned.
- 2-Phosphoglycolate + H2O => Glycolate + Phosphate in the cytosol. Phosphoglycolate phosphatase (EC 3.1.3.18), encoded by WP_006680970.1.
- D-Mannose 1-phosphate <=> D-Mannose 6-phosphate in the cytosol. Phosphomannomutase (EC 5.4.2.8), encoded by WP_006681439.1 or WP_006681466.1.
- H2O + D-Mannose 6-phosphate => D-Mannose + Phosphate in the cytosol. Mannose 6-phosphate phosphatase, encoded by WP_040318462.1 or WP_083856939.1.
- ATP + D-Mannose => ADP + H+ + D-Mannose 6-phosphate in the cytosol. Hexokinase (D-mannose:ATP) (EC 2.7.1.7), no gene assigned.
- H2O + Sucrose => D-Fructose + D-Glucose in the cytosol. Sucrose hydrolyzing enzyme (EC 3.2.1.48), encoded by WP_006680510.1.
- H2O + Alpha,alpha'-Trehalose 6-phosphate => D-Glucose 6-phosphate + D-Glucose in the cytosol. Trehalose-6-phosphate hydrolase (EC 3.2.1.93), encoded by WP_006681249.1.
- 2-Hydroxy-3-oxopropanoate + H+ + Nicotinamide adenine dinucleotide - reduced <=> (R)-Glycerate + Nicotinamide adenine dinucleotide in the cytosol. Tartronate semialdehyde reductase (EC 1.1.1.60), encoded by WP_006680874.1.
- UDPglucose <=> UDPgalactose in the cytosol. UDPglucose 4-epimerase (EC 5.1.3.2), encoded by WP_006681344.1 or WP_006681376.1.
- H2O + Uridine => D-Ribose + Uracil in the cytosol. Uridine hydrolase (EC 3.2.2.3), encoded by WP_006681222.1.
- D-Xylose <=> D-Xylulose in the cytosol. Xylose isomerase (EC 5.3.1.5), encoded by WP_006680573.1.
- ATP + D-Xylulose => ADP + H+ + D-Xylulose 5-phosphate in the cytosol. Xylulokinase (EC 2.7.1.17), encoded by WP_006681605.1.

Genes: WP_006680888.1, WP_006680409.1, WP_006681619.1, WP_006681215.1, WP_006680222.1, WP_006681413.1, WP_006680625.1, WP_006681076.1, WP_040318643.1, WP_006681222.1, WP_006680506.1, WP_006680507.1, WP_006681588.1, WP_006681589.1, WP_040318674.1, WP_006680582.1, WP_006680680.1, WP_006681440.1, WP_006681437.1, WP_040318462.1, WP_006680510.1, WP_006681634.1, WP_006680410.1, WP_006680839.1, WP_040318418.1, WP_006681394.1, WP_006680541.1, WP_006681625.1, WP_040318482.1, WP_006681565.1, WP_006681601.1, WP_006680915.1, WP_083856939.1, WP_083856959.1, WP_040318564.1, WP_006681277.1, WP_006681427.1, WP_006680970.1, WP_040318412.1, WP_006681439.1, WP_006681466.1, WP_006681432.1, WP_006680533.1, WP_006681420.1, WP_006681632.1, WP_006681633.1, WP_006680213.1, WP_006681249.1, WP_006680874.1, WP_006681344.1, WP_006681376.1, WP_006680573.1, WP_006681605.1